# Viral life cycle - HIV-1 - Limnohabitans sp. MORI2
KEGG pathway limm03250
Organism: Limnohabitans sp. MORI2 (Prokaryotes > Bacteria > Betaproteobacteria > Limnohabitans)
Derived from the reference map by orthology, which does not show that the pathway is active here.
Only part of this genome's gene assignments is listed here.
Class: Genetic Information Processing > Information processing in viruses

## Genes
* ppiA (LMORI2_09000): peptidyl-prolyl cis-trans isomerase A (cyclophilin A) [K03767; EC 5.2.1.8]
